2-Oxocarboxylic acid metabolism - Dickeya aquatica
KEGG pathway daq01210
Organism: Dickeya aquatica (Prokaryotes > Bacteria > Enterobacteria > Dickeya)
Projected from a reference pathway through KEGG orthologs, so not all of it need apply to this organism.
Class: Pathway map

2-Oxocarboxylic acids, also called 2-oxo acids and alpha-keto acids, are the most elementary set of metabolites that includes pyruvate (2-oxopropanoate), 2-oxobutanoate, oxaloacetate (2-oxosuccinate) and 2-oxoglutarate. This diagram illustrates the architecture of chain extension and modification reaction modules for 2-oxocarboxylic acids. The chain extension module RM001 is a tricarboxylic pathway where acetyl-CoA derived carbon is used to extend the chain length by one. The chain modification modules RM002 (including RM032) and RM033, together with a reductive amination step (RC00006 or RC00036), generate basic and branched-chain amino acids, respectively. The modification module RM030 is used in the biosynthesis of glucosinolates, a class of plant secondary metabolites, for conversion to oxime followed by addition of thio-glucose moiety. Furthermore, the chain extension from 2-oxoadipate to 2-oxosuberate is followed by coenzyme B biosynthesis in methonogenic archaea.

Valine/isoleucine biosynthesis, pyruvate => valine / 2-oxobutanoate => isoleucine (module M00019, complete in this genome):
1. Pyruvate => (S)-2-Acetolactate. (S)-2-Acetolactate + CO2 <=> 2 Pyruvate (R00226, EC 2.2.1.6). Catalysed by acetolactate synthase I/II/III large subunit: budB (DAQ1742_00733), ilvI (DAQ1742_03832), ilvB (DAQ1742_03849), ilvG (DAQ1742_04267); acetolactate synthase I/III small subunit: ilvH (DAQ1742_03831), ilvN (DAQ1742_03850); acetolactate synthase II small subunit: ilvM (DAQ1742_04266).
2. (S)-2-Acetolactate <=> 3-Hydroxy-3-methyl-2-oxobutanoic acid (R05071, EC 1.1.1.86). Catalysed by ketol-acid reductoisomerase: ilvC (DAQ1742_04259).
3. 3-Hydroxy-3-methyl-2-oxobutanoic acid => (R)-2,3-Dihydroxy-3-methylbutanoate. (R)-2,3-Dihydroxy-3-methylbutanoate + NADP+ <=> 3-Hydroxy-3-methyl-2-oxobutanoic acid + NADPH + H+ (R04440, EC 1.1.1.86). Catalysed by ketol-acid reductoisomerase: ilvC.
* Alternative to steps 2-3: (S)-2-Acetolactate => (R)-2,3-Dihydroxy-3-methylbutanoate. (R)-2,3-Dihydroxy-3-methylbutanoate + NADP+ <=> (S)-2-Acetolactate + NADPH + H+ (R04439, EC 1.1.1.86). Catalysed by ketol-acid reductoisomerase: ilvC.
4. (R)-2,3-Dihydroxy-3-methylbutanoate => 3-Methyl-2-oxobutanoic acid. (R)-2,3-Dihydroxy-3-methylbutanoate <=> 3-Methyl-2-oxobutanoic acid + H2O (R04441, EC 4.2.1.9). Catalysed by dihydroxy-acid dehydratase: ilvD (DAQ1742_04264).
5. 3-Methyl-2-oxobutanoic acid <=> L-Valine. L-Valine + 2-Oxoglutarate <=> 3-Methyl-2-oxobutanoic acid + L-Glutamate (R01214, EC 2.6.1.42). Catalysed by branched-chain amino acid aminotransferase: DAQ1742_02416, ilvE (DAQ1742_04265).
6. New starting compound: 2-Oxobutanoate => (S)-2-Aceto-2-hydroxybutanoate. Pyruvate + 2-Oxobutanoate <=> (S)-2-Aceto-2-hydroxybutanoate + CO2 (R08648, EC 2.2.1.6). Catalysed by acetolactate synthase I/II/III large subunit: budB, ilvI, ilvB, ilvG; acetolactate synthase I/III small subunit: ilvH, ilvN; acetolactate synthase II small subunit: ilvM.
7. (S)-2-Aceto-2-hydroxybutanoate <=> (R)-3-Hydroxy-3-methyl-2-oxopentanoate (R05069, EC 1.1.1.86). Catalysed by ketol-acid reductoisomerase: ilvC.
8. (R)-3-Hydroxy-3-methyl-2-oxopentanoate => (R)-2,3-Dihydroxy-3-methylpentanoate. (R)-2,3-Dihydroxy-3-methylpentanoate + NADP+ <=> (R)-3-Hydroxy-3-methyl-2-oxopentanoate + NADPH + H+ (R05068, EC 1.1.1.86). Catalysed by ketol-acid reductoisomerase: ilvC.
9. (R)-2,3-Dihydroxy-3-methylpentanoate => (S)-3-Methyl-2-oxopentanoic acid. (R)-2,3-Dihydroxy-3-methylpentanoate <=> (S)-3-Methyl-2-oxopentanoic acid + H2O (R05070, EC 4.2.1.9). Catalysed by dihydroxy-acid dehydratase: ilvD.
10. (S)-3-Methyl-2-oxopentanoic acid <=> L-Isoleucine. L-Isoleucine + 2-Oxoglutarate <=> (S)-3-Methyl-2-oxopentanoic acid + L-Glutamate (R02199, EC 2.6.1.42). Catalysed by branched-chain amino acid aminotransferase: DAQ1742_02416, ilvE.

Citrate cycle, first carbon oxidation, oxaloacetate => 2-oxoglutarate (module M00010, complete in this genome):
1. Oxaloacetate + Acetyl-CoA => Citrate. Citrate + CoA <=> Acetyl-CoA + H2O + Oxaloacetate (R00351, EC 2.3.3.1). Catalysed by citrate synthase: gltA (DAQ1742_02989).
2. Citrate => Isocitrate. Citrate <=> cis-Aconitate + H2O (R01325, EC 4.2.1.3). Catalysed by aconitate hydratase 2 / 2-methylisocitrate dehydratase: DAQ1742_01536, acnB (DAQ1742_03785). Then: Isocitrate <=> cis-Aconitate + H2O (R01900, EC 4.2.1.3). Catalysed by aconitate hydratase 2 / 2-methylisocitrate dehydratase: DAQ1742_01536, acnB. Alternatively: Citrate <=> Isocitrate (R01324, EC 4.2.1.3). Catalysed by aconitate hydratase 2 / 2-methylisocitrate dehydratase: DAQ1742_01536, acnB.
3. Isocitrate => 2-Oxoglutarate. Isocitrate + NADP+ <=> Oxalosuccinate + NADPH + H+ (R01899, EC 1.1.1.42). Catalysed by isocitrate dehydrogenase: icd (DAQ1742_02485). Then: Oxalosuccinate <=> 2-Oxoglutarate + CO2 (R00268, EC 1.1.1.42). Catalysed by isocitrate dehydrogenase: icd. Alternatively: Isocitrate + NADP+ <=> 2-Oxoglutarate + CO2 + NADPH + H+ (R00267, EC 1.1.1.42). Catalysed by isocitrate dehydrogenase: icd.

Ornithine biosynthesis, glutamate => ornithine (module M00028, complete in this genome):
1. L-Glutamate => N-Acetyl-L-glutamate. Acetyl-CoA + L-Glutamate <=> CoA + N-Acetyl-L-glutamate (R00259, EC 2.3.1.1). Catalysed by amino-acid N-acetyltransferase: argA (DAQ1742_03352).
2. N-Acetyl-L-glutamate => N-Acetyl-L-glutamate 5-phosphate. ATP + N-Acetyl-L-glutamate <=> ADP + N-Acetyl-L-glutamate 5-phosphate (R02649, EC 2.7.2.8). Catalysed by acetylglutamate kinase: argB (DAQ1742_00251).
3. N-Acetyl-L-glutamate 5-phosphate => N-Acetyl-L-glutamate 5-semialdehyde. N-Acetyl-L-glutamate 5-semialdehyde + Orthophosphate + NADP+ <=> N-Acetyl-L-glutamate 5-phosphate + NADPH + H+ (R03443, EC 1.2.1.38). Catalysed by N-acetyl-gamma-glutamyl-phosphate reductase: argC (DAQ1742_00250).
4. N-Acetyl-L-glutamate 5-semialdehyde => N-Acetylornithine. N-Acetylornithine + 2-Oxoglutarate <=> N-Acetyl-L-glutamate 5-semialdehyde + L-Glutamate (R02283, EC 2.6.1.11). Catalysed by acetylornithine/N-succinyldiaminopimelate aminotransferase: argD (DAQ1742_04093).
5. N-Acetylornithine => L-Ornithine. N-Acetylornithine + H2O <=> Acetate + L-Ornithine (R00669, EC 3.5.1.16). Catalysed by acetylornithine deacetylase: argE (DAQ1742_00249).

Leucine biosynthesis, 2-oxoisovalerate => 2-oxoisocaproate (module M00432, complete in this genome):
1. 3-Methyl-2-oxobutanoic acid + Acetyl-CoA => alpha-Isopropylmalate. alpha-Isopropylmalate + CoA <=> Acetyl-CoA + 3-Methyl-2-oxobutanoic acid + H2O (R01213, EC 2.3.3.13). Catalysed by 2-isopropylmalate synthase: leuA (DAQ1742_03835).
2. alpha-Isopropylmalate => (2R,3S)-3-Isopropylmalate. alpha-Isopropylmalate <=> 2-Isopropylmaleate + H2O (R03968, EC 4.2.1.33). Catalysed by 3-isopropylmalate/(R)-2-methylmalate dehydratase large subunit: leuC (DAQ1742_03837); 3-isopropylmalate/(R)-2-methylmalate dehydratase small subunit: leuD (DAQ1742_03838). Then: (2R,3S)-3-Isopropylmalate <=> 2-Isopropylmaleate + H2O (R04001, EC 4.2.1.33). Catalysed by 3-isopropylmalate/(R)-2-methylmalate dehydratase large subunit: leuC; 3-isopropylmalate/(R)-2-methylmalate dehydratase small subunit: leuD.
3. (2R,3S)-3-Isopropylmalate => 4-Methyl-2-oxopentanoate. (2R,3S)-3-Isopropylmalate + NAD+ <=> (2S)-2-Isopropyl-3-oxosuccinate + NADH + H+ (R04426, EC 1.1.1.85). Catalysed by 3-isopropylmalate dehydrogenase: leuB (DAQ1742_03836). Then: 4-Methyl-2-oxopentanoate + CO2 <=> (2S)-2-Isopropyl-3-oxosuccinate (R01652). Non-enzymatic.

Pyruvate oxidation, pyruvate => acetyl-CoA (module M00307, complete in this genome):
1. Pyruvate + Thiamin diphosphate => 2-(alpha-Hydroxyethyl)thiamine diphosphate. Pyruvate + Thiamin diphosphate <=> 2-(alpha-Hydroxyethyl)thiamine diphosphate + CO2 (R00014, EC 1.2.4.1, 2.2.1.6). Catalysed by pyruvate dehydrogenase E1 component: aceE (DAQ1742_03791); acetolactate synthase I/II/III large subunit: budB, ilvI, ilvB, ilvG; acetolactate synthase I/III small subunit: ilvH, ilvN; acetolactate synthase II small subunit: ilvM.
2. 2-(alpha-Hydroxyethyl)thiamine diphosphate + Enzyme N6-(lipoyl)lysine <=> [Dihydrolipoyllysine-residue acetyltransferase] S-acetyldihydrolipoyllysine + Thiamin diphosphate (R03270, EC 1.2.4.1). Catalysed by pyruvate dehydrogenase E1 component: aceE.
3. [Dihydrolipoyllysine-residue acetyltransferase] S-acetyldihydrolipoyllysine => Acetyl-CoA + Enzyme N6-(dihydrolipoyl)lysine. Acetyl-CoA + Enzyme N6-(dihydrolipoyl)lysine <=> CoA + [Dihydrolipoyllysine-residue acetyltransferase] S-acetyldihydrolipoyllysine (R02569, EC 2.3.1.12). Catalysed by pyruvate dehydrogenase E2 component (dihydrolipoyllysine-residue acetyltransferase): aceF (DAQ1742_03790).
* Alternative to steps 1-3: Pyruvate => Acetyl-CoA. Pyruvate + CoA + NAD+ <=> Acetyl-CoA + CO2 + NADH + H+ (R00209, EC 1.2.1.104). Catalysed by pyruvate dehydrogenase E1 component: aceE; dihydrolipoyl dehydrogenase: lpd (DAQ1742_03789); pyruvate dehydrogenase E2 component (dihydrolipoyllysine-residue acetyltransferase): aceF. Alternatively: 2 Reduced ferredoxin + Acetyl-CoA + CO2 + 2 H+ <=> 2 Oxidized ferredoxin + Pyruvate + CoA (R01196, EC 1.2.7.1). Catalysed by pyruvate-ferredoxin/flavodoxin oxidoreductase: nifJ (DAQ1742_00787). Alternatively: Pyruvate + CoA + Oxidized flavodoxin <=> Acetyl-CoA + CO2 + Reduced flavodoxin (R10866, EC 1.2.8.1). Catalysed by pyruvate-ferredoxin/flavodoxin oxidoreductase: nifJ.
4. Enzyme N6-(dihydrolipoyl)lysine => Enzyme N6-(lipoyl)lysine. Enzyme N6-(dihydrolipoyl)lysine + NAD+ <=> Enzyme N6-(lipoyl)lysine + NADH + H+ (R07618, EC 1.8.1.4). Catalysed by dihydrolipoyl dehydrogenase: lpd.

Ectoine biosynthesis, aspartate => ectoine (module M00033, partly present):
1. L-Aspartate => 4-Phospho-L-aspartate. ATP + L-Aspartate <=> ADP + 4-Phospho-L-aspartate (R00480, EC 2.7.2.4). Catalysed by aspartate kinase: lysC (DAQ1742_03993).
2. 4-Phospho-L-aspartate => L-Aspartate 4-semialdehyde. L-Aspartate 4-semialdehyde + Orthophosphate + NADP+ <=> 4-Phospho-L-aspartate + NADPH + H+ (R02291, EC 1.2.1.11). Catalysed by aspartate-semialdehyde dehydrogenase: asd (DAQ1742_04169).
3. L-Aspartate 4-semialdehyde => L-2,4-Diaminobutanoate. L-Glutamate + L-Aspartate 4-semialdehyde <=> 2-Oxoglutarate + L-2,4-Diaminobutanoate (R06977, EC 2.6.1.76). Catalysed by diaminobutyrate-2-oxoglutarate transaminase: acsF (DAQ1742_01508).
4. L-2,4-Diaminobutanoate => N(gamma)-Acetyldiaminobutyrate. Reaction R06978. No gene is listed for this step.
5. N(gamma)-Acetyldiaminobutyrate => Ectoine. Reaction R06979. No gene is listed for this step.

Isoleucine biosynthesis, pyruvate => 2-oxobutanoate (module M00535, partly present):
1. Pyruvate => (R)-2-Methylmalate. Reaction R07399. No gene is listed for this step.
2. (R)-2-Methylmalate => 2-Methylmaleate. (R)-2-Methylmalate <=> 2-Methylmaleate + H2O (R03896, EC 4.2.1.35). Catalysed by 3-isopropylmalate/(R)-2-methylmalate dehydratase large subunit: leuC; 3-isopropylmalate/(R)-2-methylmalate dehydratase small subunit: leuD.
3. 2-Methylmaleate => D-erythro-3-Methylmalate. 2-Methylmaleate + H2O <=> D-erythro-3-Methylmalate (R03898, EC 4.2.1.35). Catalysed by 3-isopropylmalate/(R)-2-methylmalate dehydratase large subunit: leuC; 3-isopropylmalate/(R)-2-methylmalate dehydratase small subunit: leuD.
4. D-erythro-3-Methylmalate => 2-Oxobutanoate. 2-Oxobutanoate + CO2 + NADH + H+ <=> D-erythro-3-Methylmalate + NAD+ (R00994, EC 1.1.1.85). Catalysed by 3-isopropylmalate dehydrogenase: leuB.

Further reactions:
* 2-Oxoglutarate <=> L-Glutamate. L-Alanine + 2-Oxoglutarate <=> Pyruvate + L-Glutamate (R00258, EC 2.6.1.2). Catalysed by alanine-synthesizing transaminase: alaA (DAQ1742_01351).
* Links 2-Oxoglutarate + L-Phenylalanine and L-Glutamate + Phenylpyruvate. L-Phenylalanine + 2-Oxoglutarate <=> Phenylpyruvate + L-Glutamate (R00694, EC 2.6.1.1). Catalysed by aspartate aminotransferase: aspC (DAQ1742_02792).
* Links 2-Oxoglutarate + L-Tyrosine and L-Glutamate + 3-(4-Hydroxyphenyl)pyruvate. L-Tyrosine + 2-Oxoglutarate <=> 3-(4-Hydroxyphenyl)pyruvate + L-Glutamate (R00734, EC 2.6.1.1). Catalysed by aspartate aminotransferase: aspC.
* 2-Oxoglutarate => Succinyl-CoA. 2-Oxoglutarate + CoA + NAD+ <=> Succinyl-CoA + CO2 + NADH + H+ (R08549, EC 1.2.1.105). Catalysed by 2-oxoglutarate dehydrogenase E1 component: sucA (DAQ1742_02984); dihydrolipoyl dehydrogenase: lpd; 2-oxoglutarate dehydrogenase E2 component (dihydrolipoamide succinyltransferase): sucB (DAQ1742_02983).
* 2-Oxoadipate => Glutaryl-CoA. 2-Oxoadipate + CoA + NAD+ <=> Glutaryl-CoA + CO2 + NADH + H+ (R01933, EC 1.2.1.-). Catalysed by dihydrolipoyl dehydrogenase: lpd; 2-oxoglutarate dehydrogenase E2 component (dihydrolipoamide succinyltransferase): sucB.
* (S)-2-Acetolactate => (R)-Acetoin. (S)-2-Acetolactate <=> (R)-Acetoin + CO2 (R02948, EC 4.1.1.5). Catalysed by acetolactate decarboxylase: budA (DAQ1742_00732).
* 3-Methyl-2-oxobutanoic acid => 2-Methylpropanoyl-CoA. 3-Methyl-2-oxobutanoic acid + CoA + NAD+ <=> 2-Methylpropanoyl-CoA + CO2 + NADH + H+ (R01210, EC 1.2.1.25). Catalysed by dihydrolipoyl dehydrogenase: lpd.
* 2-Oxobutanoate <=> (S)-2-Aminobutanoate. (S)-2-Aminobutanoate + 2-Oxoglutarate <=> 2-Oxobutanoate + L-Glutamate (R10991, EC 2.6.1.42). Catalysed by branched-chain amino acid aminotransferase: DAQ1742_02416, ilvE.
* (S)-3-Methyl-2-oxopentanoic acid => (S)-2-Methylbutanoyl-CoA. (S)-3-Methyl-2-oxopentanoic acid + CoA + NAD+ <=> (S)-2-Methylbutanoyl-CoA + CO2 + NADH + H+ (R03171, EC 1.2.1.25). Catalysed by dihydrolipoyl dehydrogenase: lpd.
* Oxaloacetate <=> L-Aspartate. L-Aspartate + 2-Oxoglutarate <=> Oxaloacetate + L-Glutamate (R00355, EC 2.6.1.1). Catalysed by aspartate aminotransferase: aspC.
* alpha-Isopropylmalate => (2R,3S)-3-Isopropylmalate. (2R,3S)-3-Isopropylmalate <=> alpha-Isopropylmalate (R10170, EC 4.2.1.33). Catalysed by 3-isopropylmalate/(R)-2-methylmalate dehydratase large subunit: leuC; 3-isopropylmalate/(R)-2-methylmalate dehydratase small subunit: leuD.
* (2R,3S)-3-Isopropylmalate => 4-Methyl-2-oxopentanoate. (2R,3S)-3-Isopropylmalate + NAD+ <=> 4-Methyl-2-oxopentanoate + CO2 + NADH + H+ (R10052, EC 1.1.1.85). Catalysed by 3-isopropylmalate dehydrogenase: leuB.
* 4-Methyl-2-oxopentanoate <=> L-Leucine. L-Leucine + 2-Oxoglutarate <=> 4-Methyl-2-oxopentanoate + L-Glutamate (R01090, EC 2.6.1.42). Catalysed by branched-chain amino acid aminotransferase: DAQ1742_02416, ilvE.
* 4-Methyl-2-oxopentanoate => 3-Methylbutanoyl-CoA. 4-Methyl-2-oxopentanoate + CoA + NAD+ <=> 3-Methylbutanoyl-CoA + CO2 + NADH + H+ (R01651, EC 1.2.1.25). Catalysed by dihydrolipoyl dehydrogenase: lpd.
* 2-(2'-Methylthio)ethylmalic acid <=> 3-(2'-Methylthio)ethylmalic acid (R08620, EC 4.2.1.170). Catalysed by 3-isopropylmalate/(R)-2-methylmalate dehydratase large subunit: leuC.
* Links 2-Oxo-5-methylthiopentanoic acid and Homomethionine. 2-Oxo-5-methylthiopentanoic acid + L-Amino acid <=> Homomethionine + 2-Oxo acid (R08622, EC 2.6.1.-). Catalysed by branched-chain amino acid aminotransferase: DAQ1742_02416, ilvE.
* 2-(3'-Methylthio)propylmalic acid <=> 3-(3'-Methylthio)propylmalic acid (R08624, EC 4.2.1.170). Catalysed by 3-isopropylmalate/(R)-2-methylmalate dehydratase large subunit: leuC.
* Links 2-Oxo-6-methylthiohexanoic acid and Dihomomethionine. 2-Oxo-6-methylthiohexanoic acid + L-Amino acid <=> Dihomomethionine + 2-Oxo acid (R08626, EC 2.6.1.-). Catalysed by branched-chain amino acid aminotransferase: DAQ1742_02416, ilvE.
* 2-(4'-Methylthio)butylmalic acid <=> 3-(4'-Methylthio)butylmalic acid (R08628, EC 4.2.1.170). Catalysed by 3-isopropylmalate/(R)-2-methylmalate dehydratase large subunit: leuC.
* 2-(5'-Methylthio)pentylmalic acid <=> 3-(5'-Methylthio)pentylmalic acid (R08634, EC 4.2.1.170). Catalysed by 3-isopropylmalate/(R)-2-methylmalate dehydratase large subunit: leuC.
* 2-(6'-Methylthio)hexylmalic acid <=> 3-(6'-Methylthio)hexylmalic acid (R08641, EC 4.2.1.170). Catalysed by 3-isopropylmalate/(R)-2-methylmalate dehydratase large subunit: leuC.
* 2-(7'-Methylthio)heptylmalic acid <=> 3-(7'-Methylthio)heptylmalic acid (R08645, EC 4.2.1.170). Catalysed by 3-isopropylmalate/(R)-2-methylmalate dehydratase large subunit: leuC.

Modules complete in this genome:
* Valine/isoleucine biosynthesis, pyruvate => valine / 2-oxobutanoate => isoleucine (M00019)
* Ornithine biosynthesis, glutamate => ornithine (M00028)
* Citrate cycle, first carbon oxidation, oxaloacetate => 2-oxoglutarate (M00010)
* Citrate cycle, second carbon oxidation, 2-oxoglutarate => oxaloacetate (M00011)
* Leucine biosynthesis, 2-oxoisovalerate => 2-oxoisocaproate (M00432)
* Pyruvate oxidation, pyruvate => acetyl-CoA (M00307)

Related pathways:
* Citrate cycle (TCA cycle); Arginine biosynthesis; Alanine, aspartate and glutamate metabolism; Glycine, serine and threonine metabolism; Cysteine and methionine metabolism; Valine, leucine and isoleucine biosynthesis; Lysine biosynthesis; Lysine degradation; Pyruvate metabolism; Propanoate metabolism; Methane metabolism
